# One carbon pool by folate - Staphylococcus aureus subsp. aureus COL (MRSA)
KEGG pathway sac00670
Organism: Staphylococcus aureus subsp. aureus COL (MRSA) (Prokaryotes > Bacteria > Bacilli > Staphylococcus)
Genes are placed on KEGG's reference pathway by orthology. The organism may not use every step.
Class: Metabolism > Metabolism of cofactors and vitamins

[C1-unit interconversion, prokaryotes (module M00140, complete in this genome)]
(1) Tetrahydrofolate <=> 5,10-Methylenetetrahydrofolate. 5,10-Methylenetetrahydrofolate + Glycine + H2O <=> Tetrahydrofolate + L-Serine (R00945, EC 2.1.2.1). Catalysed by glycine hydroxymethyltransferase: glyA (SACOL2105).
(2) 5,10-Methylenetetrahydrofolate <=> 5,10-Methenyltetrahydrofolate. 5,10-Methylenetetrahydrofolate + NADP+ <=> 5,10-Methenyltetrahydrofolate + NADPH (R01220, EC 1.5.1.5). Catalysed by methylenetetrahydrofolate dehydrogenase (NADP+) / methenyltetrahydrofolate cyclohydrolase: folD (SACOL1072).
(3) 5,10-Methenyltetrahydrofolate <=> 10-Formyltetrahydrofolate. 5,10-Methenyltetrahydrofolate + H2O <=> 10-Formyltetrahydrofolate + H+ (R01655, EC 3.5.4.9). Catalysed by methylenetetrahydrofolate dehydrogenase (NADP+) / methenyltetrahydrofolate cyclohydrolase: folD.
(4) 10-Formyltetrahydrofolate <=> Tetrahydrofolate. Tetrahydrofolate + Formate + ATP <=> ADP + Orthophosphate + 10-Formyltetrahydrofolate (R00943, EC 6.3.4.3). Catalysed by formate--tetrahydrofolate ligase: fhs (SACOL1782).

[Further reactions]
- 5-Methyltetrahydrofolate <=> Tetrahydrofolate. 5-Methyltetrahydrofolate + L-Homocysteine <=> Tetrahydrofolate + L-Methionine (R00946, EC 2.1.1.13). Catalysed by methionine synthase / methylenetetrahydrofolate reductase (NADH): SACOL0429.
- Tetrahydrofolate <=> 5,10-Methylenetetrahydrofolate. [Protein]-S8-aminomethyldihydrolipoyllysine + Tetrahydrofolate <=> Dihydrolipoylprotein + 5,10-Methylenetetrahydrofolate + Ammonia (R04125, EC 2.1.2.10). Catalysed by glycine cleavage system T protein (aminomethyltransferase): gcvT (SACOL1595).
- 5,10-Methylenetetrahydrofolate <=> Dihydrofolate. dUMP + 5,10-Methylenetetrahydrofolate <=> Dihydrofolate + dTMP (R02101, EC 2.1.1.45). Catalysed by thymidylate synthase: thyA (SACOL1462).
- Dihydrofolate <=> Tetrahydrofolate. Tetrahydrofolate + NAD+ <=> Dihydrofolate + NADH + H+ (R00936, EC 1.5.1.3). Catalysed by dihydrofolate reductase: folA (SACOL1461).
- Dihydrofolate <=> Tetrahydrofolate. Tetrahydrofolate + NADP+ <=> Dihydrofolate + NADPH + H+ (R00939, EC 1.5.1.3). Catalysed by dihydrofolate reductase: folA.
- 5,10-Methylenetetrahydrofolate => 5-Methyltetrahydrofolate. 5-Methyltetrahydrofolate + NAD+ <=> 5,10-Methylenetetrahydrofolate + NADH + H+ (R07168, EC 1.5.1.54). Catalysed by methionine synthase / methylenetetrahydrofolate reductase (NADH): SACOL0429.
- 5,10-Methenyltetrahydrofolate => Folinic acid. Folinic acid <=> 5,10-Methenyltetrahydrofolate + H2O (R02300, EC 2.1.2.10). Catalysed by glycine cleavage system T protein (aminomethyltransferase): gcvT.
- Folinic acid => 5,10-Methenyltetrahydrofolate. ATP + Folinic acid + H+ <=> ADP + Orthophosphate + 5,10-Methenyltetrahydrofolate (R02301, EC 6.3.3.2). Catalysed by 5-formyltetrahydrofolate cyclo-ligase: SACOL1607.
- 5,10-Methenyltetrahydrofolate => Tetrahydrofolate. 5'-Phosphoribosylglycinamide + 5,10-Methenyltetrahydrofolate + H2O <=> 5'-Phosphoribosyl-N-formylglycinamide + Tetrahydrofolate (R04326, EC 2.1.2.2). Catalysed by phosphoribosylglycinamide formyltransferase 1: purN (SACOL1081).
- 10-Formyltetrahydrofolate => Tetrahydrofolate. L-Methionyl-tRNA + 10-Formyltetrahydrofolate <=> Tetrahydrofolate + N-Formylmethionyl-tRNA (R03940, EC 2.1.2.9). Catalysed by methionyl-tRNA formyltransferase: fmt (SACOL1228).
- 10-Formyltetrahydrofolate <=> Tetrahydrofolate. 10-Formyltetrahydrofolate + 5'-Phosphoribosylglycinamide <=> Tetrahydrofolate + 5'-Phosphoribosyl-N-formylglycinamide (R04325, EC 2.1.2.2). Catalysed by phosphoribosylglycinamide formyltransferase 1: purN.
- 10-Formyltetrahydrofolate <=> Tetrahydrofolate. 10-Formyltetrahydrofolate + 1-(5'-Phosphoribosyl)-5-amino-4-imidazolecarboxamide <=> Tetrahydrofolate + 1-(5'-Phosphoribosyl)-5-formamido-4-imidazolecarboxamide (R04560, EC 2.1.2.3). Catalysed by phosphoribosylaminoimidazolecarboxamide formyltransferase / IMP cyclohydrolase: purH (SACOL1082).
- Folate => Tetrahydrofolate. Tetrahydrofolate + 2 NAD+ <=> Folate + 2 NADH + 2 H+ (R00937, EC 1.5.1.3). Catalysed by dihydrofolate reductase: folA.
- Folate => Tetrahydrofolate. Tetrahydrofolate + 2 NADP+ <=> Folate + 2 NADPH + 2 H+ (R00940, EC 1.5.1.3). Catalysed by dihydrofolate reductase: folA.
- Folate <=> Dihydrofolate. Dihydrofolate + NAD+ <=> Folate + NADH + H+ (R02235, EC 1.5.1.3). Catalysed by dihydrofolate reductase: folA.
- Folate <=> Dihydrofolate. Dihydrofolate + NADP+ <=> Folate + NADPH + H+ (R02236, EC 1.5.1.3). Catalysed by dihydrofolate reductase: folA.

[Modules complete in this genome]
- Tetrahydrofolate biosynthesis, GTP => THF (M00126)
- C1-unit interconversion, prokaryotes (M00140)
- Betaine biosynthesis, choline => betaine (M00555)
- Glycine cleavage system (M00621)
